Alanine, aspartate and glutamate metabolism - Burkholderia cepacia ATCC 25416
KEGG pathway bcep00250
Organism: Burkholderia cepacia ATCC 25416 (Prokaryotes > Bacteria > Betaproteobacteria > Burkholderia)
Projected from a reference pathway through KEGG orthologs, so not all of it need apply to this organism.
Class: Metabolism > Amino acid metabolism

## GABA (gamma-Aminobutyrate) shunt (module M00027, partly present)
(1) L-Glutamate => 4-Aminobutanoate. Reaction R00261. No gene is listed for this step.
(2) 4-Aminobutanoate <=> Succinate semialdehyde. 4-Aminobutanoate + 2-Oxoglutarate <=> Succinate semialdehyde + L-Glutamate (R01648, EC 2.6.1.19). Catalysed by 4-aminobutyrate aminotransferase: APZ15_23360.
(3) Succinate semialdehyde => Succinate. Succinate semialdehyde + NAD+ + H2O <=> Succinate + NADH + H+ (R00713, EC 1.2.1.16). Catalysed by succinate-semialdehyde dehydrogenase / glutarate-semialdehyde dehydrogenase: APZ15_23275, gabD (APZ15_23365), gabD (APZ15_26550), APZ15_31715, gabD (APZ15_34805), gabD (APZ15_38225). Alternatively: Succinate semialdehyde + NADP+ + H2O <=> Succinate + NADPH + H+ (R00714, EC 1.2.1.16, 1.2.1.79). Catalysed by succinate-semialdehyde dehydrogenase / glutarate-semialdehyde dehydrogenase: APZ15_23275, gabD, APZ15_31715.

## Further reactions
* L-Glutamate <=> Ammonia + 2-Oxoglutarate. L-Glutamate + NAD+ + H2O <=> 2-Oxoglutarate + Ammonia + NADH + H+ (R00243, EC 1.4.1.2, 1.4.1.3). Catalysed by glutamate dehydrogenase (NAD(P)+): APZ15_06915; glutamate dehydrogenase: APZ15_29620.
* L-Glutamate <=> Ammonia + 2-Oxoglutarate. L-Glutamate + NADP+ + H2O <=> 2-Oxoglutarate + Ammonia + NADPH + H+ (R00248, EC 1.4.1.13, 1.4.1.3). Catalysed by glutamate dehydrogenase (NAD(P)+): APZ15_06915; glutamate synthase (NADPH) large chain: APZ15_05605; glutamate synthase (NADPH) small chain: gltD (APZ15_05610).
* L-Glutamine + 2-Oxoglutarate => L-Glutamate. 2 L-Glutamate + NADP+ <=> L-Glutamine + 2-Oxoglutarate + NADPH + H+ (R00114, EC 1.4.1.13). Catalysed by glutamate synthase (NADPH) large chain: APZ15_05605; glutamate synthase (NADPH) small chain: gltD.
* L-Glutamate => L-Glutamine. ATP + L-Glutamate + Ammonia <=> ADP + Orthophosphate + L-Glutamine (R00253, EC 6.3.1.2). Catalysed by glutamine synthetase: APZ15_02870, glnA (APZ15_15990), APZ15_16065, APZ15_28450.
* L-Glutamine => Ammonia + L-Glutamate. L-Glutamine + H2O <=> L-Glutamate + Ammonia (R00256, EC 6.3.5.5). Catalysed by carbamoyl-phosphate synthase large subunit: carB (APZ15_10165); carbamoyl-phosphate synthase small subunit: APZ15_10155.
* L-Glutamine => Carbamoyl phosphate. 2 ATP + L-Glutamine + HCO3- + H2O <=> 2 ADP + Orthophosphate + L-Glutamate + Carbamoyl phosphate (R00575, EC 6.3.5.5). Catalysed by carbamoyl-phosphate synthase large subunit: carB; carbamoyl-phosphate synthase small subunit: APZ15_10155.
* L-Glutamine => D-Glucosamine 6-phosphate. L-Glutamine + D-Fructose 6-phosphate <=> L-Glutamate + D-Glucosamine 6-phosphate (R00768, EC 2.6.1.16). Catalysed by glutamine---fructose-6-phosphate transaminase (isomerizing): APZ15_01980, APZ15_02820, APZ15_10385, APZ15_18600, APZ15_27155.
* L-Glutamine => 5-Phosphoribosylamine. 5-Phosphoribosylamine + Diphosphate + L-Glutamate <=> L-Glutamine + 5-Phospho-alpha-D-ribose 1-diphosphate + H2O (R01072, EC 2.4.2.14). Catalysed by amidophosphoribosyltransferase: APZ15_19430.
* (S)-1-Pyrroline-5-carboxylate <=> L-Glutamate. (S)-1-Pyrroline-5-carboxylate + NAD+ + 2 H2O <=> L-Glutamate + NADH + H+ (R00707, EC 1.2.1.88). Catalysed by RHH-type transcriptional regulator, proline utilization regulon repressor / proline dehydrogenase / delta 1-pyrroline-5-carboxylate dehydrogenase: putA (APZ15_04490).
* (S)-1-Pyrroline-5-carboxylate <=> L-Glutamate. (S)-1-Pyrroline-5-carboxylate + NADP+ + 2 H2O <=> L-Glutamate + NADPH + H+ (R00708, EC 1.2.1.88). Catalysed by RHH-type transcriptional regulator, proline utilization regulon repressor / proline dehydrogenase / delta 1-pyrroline-5-carboxylate dehydrogenase: putA.
* L-Alanine <=> Pyruvate. L-Alanine + 2-Oxoglutarate <=> Pyruvate + L-Glutamate (R00258, EC 2.6.1.2). Catalysed by alanine-synthesizing transaminase: APZ15_14230.
* Pyruvate => L-Alanine. L-Alanine + NAD+ + H2O <=> Pyruvate + Ammonia + NADH + H+ (R00396, EC 1.4.1.1). Catalysed by alanine dehydrogenase: APZ15_17900.
* L-Alanine => Pyruvate. L-Alanine + Glyoxylate <=> Pyruvate + Glycine (R00369, EC 2.6.1.44). Catalysed by alanine-glyoxylate transaminase / serine-glyoxylate transaminase / serine-pyruvate transaminase: APZ15_25715.
* L-Aspartate => Oxaloacetate. L-Aspartate + H2O + Oxygen <=> Oxaloacetate + Ammonia + Hydrogen peroxide (R00357, EC 1.4.3.16). Catalysed by L-aspartate oxidase: APZ15_00435.
* L-Asparagine => L-Aspartate. L-Asparagine + H2O <=> L-Aspartate + Ammonia (R00485, EC 3.5.1.1). Catalysed by L-asparaginase: APZ15_14360; L-asparaginase / beta-aspartyl-peptidase: APZ15_18225.
* L-Aspartate => Fumarate. L-Aspartate <=> Fumarate + Ammonia (R00490, EC 4.3.1.1). Catalysed by aspartate ammonia-lyase: aspA (APZ15_18775).
* L-Aspartate <=> D-Aspartate (R00491, EC 5.1.1.13). Catalysed by aspartate racemase: APZ15_34955.
* L-Aspartate <=> L-Asparagine. ATP + L-Aspartate + L-Glutamine + H2O <=> AMP + Diphosphate + L-Asparagine + L-Glutamate (R00578, EC 6.3.5.4). Catalysed by asparagine synthase (glutamine-hydrolysing): APZ15_13700, APZ15_28660.
* L-Aspartate => N6-(1,2-Dicarboxyethyl)-AMP. GTP + IMP + L-Aspartate <=> GDP + Orthophosphate + N6-(1,2-Dicarboxyethyl)-AMP (R01135, EC 6.3.4.4). Catalysed by adenylosuccinate synthase: APZ15_13960, APZ15_33290.
* N6-(1,2-Dicarboxyethyl)-AMP => Fumarate. N6-(1,2-Dicarboxyethyl)-AMP <=> Fumarate + AMP (R01083, EC 4.3.2.2). Catalysed by adenylosuccinate lyase: APZ15_06905.
* L-Aspartate => N-Carbamoyl-L-aspartate. Carbamoyl phosphate + L-Aspartate <=> Orthophosphate + N-Carbamoyl-L-aspartate (R01397, EC 2.1.3.2). Catalysed by aspartate carbamoyltransferase catalytic subunit: pyrB (APZ15_08040), APZ15_28850.
* L-Aspartate => N-(L-Arginino)succinate. ATP + L-Citrulline + L-Aspartate <=> AMP + Diphosphate + N-(L-Arginino)succinate (R01954, EC 6.3.4.5). Catalysed by argininosuccinate synthase: APZ15_20675.
* N-(L-Arginino)succinate => Fumarate. N-(L-Arginino)succinate <=> Fumarate + L-Arginine (R01086, EC 4.3.2.1). Catalysed by argininosuccinate lyase: APZ15_17440.

## Other genes on the map
* APZ15_28240: glutaminase
